1305786.3 (emmamglass/ProbioticsAndWomensHealth): Synthesis and degradation of ketone bodies
Organism: Kingella kingae KK12
3 reactions and 1 gene.
The model file names no subsystems; reactions are grouped by the subsystem or pathway that their identifiers have in BiGG, VMH, KEGG or MetaCyc, so a group may be only a fragment of its pathway.
The model names genes by KEGG entries, such as gag:Glaag_2289. These are probably homologs, not this organism's own genes.

reaction | equation | compartment | EC | gene rule | PMID
3-Hydroxybutanoate:Nad+ Oxidoreductase, Glyoxysome | (R)-3-Hydroxybutanoate + NAD <=> Acetoacetate + NADH + H+ | cytosol | 1.1.1.30 | gag:Glaag_2289 | -
Succinyl-Coa:Acetoacetate Coa-Transferase | Acetoacetate + Succinyl-CoA <=> Acetoacetyl-CoA + Succinate | cytosol | 2.8.3.5 | - | -
Acetyl-Coa:Acetoacetyl-Coa C-Acetyltransferase (Thioester-Hydrolysing, Carboxymethyl-Forming) | H2O + Acetyl-CoA + Acetoacetyl-CoA => CoA + H+ + HMG-CoA | cytosol | 2.3.3.10, 4.1.3.5 | - | -